Pathway: D-Amino acid metabolism - Flavobacterium psychrophilum V4-24
KEGG pathway fpw00470
Organism: Flavobacterium psychrophilum V4-24 (Prokaryotes > Bacteria > Bacteroidota > Flavobacterium)
The steps and any description are KEGG's general ones. This genome's genes are matched to them by orthology.
Only part of this genome's gene assignments is listed here.
Class: Metabolism > Metabolism of other amino acids

[Reactions]
- L-Alanine <=> D-Alanine (R00401, EC 5.1.1.1). Catalysed by Alr-MurF fusion protein: IA04_04950.
- D-Alanine => D-Alanyl-D-alanine. ATP + 2 D-Alanine <=> ADP + Orthophosphate + D-Alanyl-D-alanine (R01150, EC 6.3.2.4). Catalysed by D-alanine-D-alanine ligase: IA04_03170.
- D-Glutamate => UDP-N-acetylmuramoyl-L-alanyl-D-glutamate. ATP + UDP-N-acetylmuramoyl-L-alanine + D-Glutamate <=> ADP + Orthophosphate + UDP-N-acetylmuramoyl-L-alanyl-D-glutamate (R02783, EC 6.3.2.9). Catalysed by UDP-N-acetylmuramoylalanine--D-glutamate ligase: IA04_10080.
- L-Glutamate <=> D-Glutamate (R00260, EC 5.1.1.3). Catalysed by glutamate racemase: IA04_10280.
- LL-2,6-Diaminoheptanedioate <=> meso-2,6-Diaminoheptanedioate (R02735, EC 5.1.1.7). Catalysed by diaminopimelate epimerase: IA04_05710.
